A KEGG organism pathway
Organism: Wolbachia endosymbiont of Cimex lectularius (Prokaryotes > Bacteria > Alphaproteobacteria > Wolbachia)
Derived from the reference map by orthology, which does not show that the pathway is active here.

Reactions
* Phenylpyruvate <=> L-Phenylalanine. L-Phenylalanine + 2-Oxoglutarate <=> Phenylpyruvate + L-Glutamate (R00694, EC 2.6.1.1). Catalysed by aspartate aminotransferase: aspB (WCLE_006350).
* 3-(4-Hydroxyphenyl)pyruvate <=> L-Tyrosine. L-Tyrosine + 2-Oxoglutarate <=> 3-(4-Hydroxyphenyl)pyruvate + L-Glutamate (R00734, EC 2.6.1.1). Catalysed by aspartate aminotransferase: aspB.

Name of this pathway: Phenylalanine, tyrosine and tryptophan biosynthesis - Wolbachia endosymbiont of Cimex lectularius
KEGG pathway wcl00400
Class: Metabolism > Amino acid metabolism
